output_orthofinder_from_IAI1 (PaulineGHG/aucomana): stachyose degradation
Organism: an organism or community that the file does not name
5 reactions and 5 genes.

1. glucose-1-phosphate uridylyltransferase
   α-D-glucopyranose 1-phosphate + H+ + UTP <=> UDP-α-D-glucose + diphosphate  (cytosol)
   Genes: LF82_0800

2. putative UDP-glucose 4-epimerase
   UDP-α-D-glucose <=> UDP-α-D-galactose  (cytosol)
   Genes: LF82_0792

3. galactose-1-phosphate uridylyltransferase
   H+ + UTP + α-D-galactose 1-phosphate <=> UDP-α-D-galactose + diphosphate  (cytosol)
   Genes: LF82_0799

4. alpha-galactosidase, NAD(P)-binding
   stachyose + H2O => raffinose + α-D-galactopyranose  (cytosol)
   Genes: LF82_1308

5. galactokinase
   α-D-galactopyranose + ATP <=> H+ + α-D-galactose 1-phosphate + ADP  (cytosol)
   Genes: LF82_0794